Organism: Saccharomyces cerevisiae
Category: Metabolic

Description:
The biosynthesis of cardiolipin (CL) begins in the endoplasmic reticulum. Glycerone phosphate interacts with an NADPH resulting in the release of NADP and glycerol 3-phosphate. Glycerol 3-phosphate reacts with glycerol-3-phosphate O-acyltransferase resulting in the release of 1-acyl-sn-glycerol 3-phosphate (lysophosphatidic acid or LysoPA). The resulting compound reacts with an acyl-CoA via lysophosphatidate acyltransferase, resulting in the release of a phosphatidic acid (PA or 1,2-diacyl-sn-glycerol 3-phosphate). Phosphatidic acid is transported to the mitochondrial outer membrane. Once in, it gets transported into the mitochondrial inner membrane. The phosphatidic acid reacts with cytidine triphosphate through a phosphatidate cytidyltransferase resulting in the release of a CDP-diacylglycerol (CDP-DG). The resulting compound reacts with a glycerol 3-phosphate through a CDP-diacylglycerol-glycerol-3-phosphate 3-phosphatidyltransferase resulting in the release of cytidine monophosphate and phosphatidylglycerophosphate (PGP). PGP reacts with phosphatidylglycerophosphatase GEP4 resulting in the release of phosphatidylglycerol (PG). PG reacts with a CDP-DG through a cardiolipin synthase resulting in the release of CL and cytidine monophosphate. Cardiolipin remodelling begins with the removal of an acyl chain to form 1-monolysocardiolipin (1-MLCL) via the lipase Cld1p. This is followed by the enzyme Taz1p transferring an acyl chain from a phospholipid (e.g. phosphatidylcholine) to reform cardiolipin.

Proteins:
Glycerol-3-phosphate O-acyltransferase 2 (GPT2, P36148); Glycerol-3-phosphate O-acyltransferase 1 (SCT1, P32784); acyl-CoA:lyso-phospholipid acyltransferase (ALE1, Q08548); Probable 1-acyl-sn-glycerol-3-phosphate acyltransferase (SLC1, P33333); Lipase 4 (TGL4, P36165); Lysophosphatidic acid:oleoyl-CoA acyltransferase 1 (LOA1, Q06508); Lipase 5 (TGL5, Q12043); CDP-diacylglycerol--glycerol-3-phosphate 3-phosphatidyltransferase (PGS1, P25578); Phosphatidate cytidylyltransferase, mitochondrial (TAM41, P53230); Phosphatidylglycerophosphatase GEP4, mitochondrial (GEP4, P38812); Protein UPS1, mitochondrial (UPS1, Q05776); Mitochondrial distribution and morphology protein 34 (MDM34, P53083); Phosphatidate cytidylyltransferase (CDS1, P38221); Mitochondrial distribution and morphology protein 35 (MDM35, O60200); Maintenance of mitochondrial morphology protein 1 (MMM1, P41800); Mitochondrial distribution and morphology protein 10 (MDM10, P18409); Mitochondrial distribution and morphology protein 12 (MDM12, Q92328); Cardiolipin synthase (CMP-forming) (CRD1, Q07560); lipase Cldp1 (CENPK1137D_3078, N1P9W4); transacylase Taz1p (CENPK1137D_1833, N1NWI7)

Metabolites:
(2E)-Hexadecenoyl-CoA; 1-MLCL(0:0/16:0/16:0/16:0); 1-palmitoylglycerol 3-phosphate; 2-MLCL(16:0/16:0/16:0/0:0); CDP-DG(14:1(11Z)/18:1(9Z)); CDP-DG(20:0/20:1(11Z)); CL(14:1(11Z)/18:1(9Z)/20:0/20:1(11Z)); Coenzyme A; Cytidine monophosphate; Cytidine triphosphate; Glycerol 3-phosphate; Glycerone phosphate; Hydrogen Ion; NADP; NADPH; PA(14:1(11Z)/18:1(9Z)); PG(14:1(11Z)/18:1(9Z)); PGP(14:1(11Z)/18:1(9Z)); Palmityl-CoA; Phosphate; Pyrophosphate; Water

Reactions and transport:
1. Hydrogen Ion + Glycerone phosphate + NADPH => NADP + Glycerol 3-phosphate
2. (2E)-Hexadecenoyl-CoA + Glycerol 3-phosphate => Coenzyme A + 1-palmitoylglycerol 3-phosphate; catalyst: Glycerol-3-phosphate O-acyltransferase (GPT2, SCT1)
3. Palmityl-CoA + 1-palmitoylglycerol 3-phosphate => Coenzyme A + PA(14:1(11Z)/18:1(9Z)); catalyst: oleoyl-CoA: lysophosphatidate acyltransferase (LOA1, ALE1, TGL4, SLC1, TGL5)
4. Transport: PA(14:1(11Z)/18:1(9Z)) [Endoplasmic Reticulum] => PA(14:1(11Z)/18:1(9Z)) [Mitochondrial Outer Membrane]; transporter: ERMES COMPLEX (MMM1, MDM12, MDM10, MDM34)
5. Transport: PA(14:1(11Z)/18:1(9Z)) [Mitochondrial Outer Membrane] => PA(14:1(11Z)/18:1(9Z)) [Inner Membrane]; transporter: Ups1/Mdm35p heterodimer (UPS1, MDM35)
6. Cytidine triphosphate + Hydrogen Ion + PA(14:1(11Z)/18:1(9Z)) => Pyrophosphate + CDP-DG(14:1(11Z)/18:1(9Z)); catalyst: Phosphatidate cytidylyltransferase (CDS1, TAM41); EC 2.7.7.41
7. CDP-DG(14:1(11Z)/18:1(9Z)) + Glycerol 3-phosphate => Cytidine monophosphate + Hydrogen Ion + PGP(14:1(11Z)/18:1(9Z)); catalyst: CDP-diacylglycerol--glycerol-3-phosphate 3-phosphatidyltransferase (PGS1); EC 2.7.8.5
8. Water + PGP(14:1(11Z)/18:1(9Z)) => PG(14:1(11Z)/18:1(9Z)) + Phosphate; catalyst: Phosphatidylglycerophosphatase GEP4, mitochondrial (GEP4); EC 3.1.3.27
9. CDP-DG(20:0/20:1(11Z)) + PG(14:1(11Z)/18:1(9Z)) => Cytidine monophosphate + Hydrogen Ion + CL(14:1(11Z)/18:1(9Z)/20:0/20:1(11Z)); catalyst: Cardiolipin synthase (CMP-forming) (CRD1); EC 2.7.8.41
10. CL(14:1(11Z)/18:1(9Z)/20:0/20:1(11Z)) => CL(14:1(11Z)/18:1(9Z)/20:0/20:1(11Z)) (the change is not specified)
11. CL(14:1(11Z)/18:1(9Z)/20:0/20:1(11Z)) => 1-MLCL(0:0/16:0/16:0/16:0); catalyst: lipase Cldp1 (CENPK1137D_3078)
12. 1-MLCL(0:0/16:0/16:0/16:0) => 2-MLCL(16:0/16:0/16:0/0:0)
13. 2-MLCL(16:0/16:0/16:0/0:0) => 2-MLCL(16:0/16:0/16:0/0:0) (the change is not specified)
14. 2-MLCL(16:0/16:0/16:0/0:0) => CL(14:1(11Z)/18:1(9Z)/20:0/20:1(11Z)); catalyst: transacylase Taz1p (CENPK1137D_1833)

Pathway: Cardiolipin Biosynthesis CL(14:1(11Z)/18:1(9Z)/20:0/20:1(11Z)) (SMP0009459, PW010317)